One subsystem of iML1515_predicted_GECKO (SchubertP/DeleteriousGenes), a genome-scale metabolic model of Escherichia coli str. K-12 substr. MG1655: 28 reactions and 22 genes.

reaction | equation | compartment | EC | gene rule | PMID
Citrate synthase | Acetyl-CoA + H2O + Oxaloacetate + 0.210159 Citrate synthase -> Citrate + Coenzyme A + H+ | cytosol | 2.3.3.1, 2.3.3.16, 2.3.3.3 | gltA [b0720] | -
Citrate lyase | Citrate + 0.140956 Apo-citrate lyase phosphoribosyl-dephospho-CoA transferase + 2.30201 Citrate lyase alpha chain + 1.38146 Citrate lyase subunit beta + 0.445982 Citrate lyase acyl carrier protein -> Acetate + Oxaloacetate | cytosol | 4.1.3.6 | citX [b0614] and citF [b0615] and citE [b0616] and citD [b0617] | -
Malate dehydrogenase (rev) | H+ + Nicotinamide adenine dinucleotide - reduced + Oxaloacetate + 0.0245112 Malate dehydrogenase -> L-Malate + Nicotinamide adenine dinucleotide | cytosol | 1.1.1.299, 1.1.1.37 | mdh [b3236] | -
Malate dehydrogenase | L-Malate + Nicotinamide adenine dinucleotide + 0.0245112 Malate dehydrogenase -> H+ + Nicotinamide adenine dinucleotide - reduced + Oxaloacetate | cytosol | 1.1.1.299, 1.1.1.37 | mdh [b3236] | -
Malate dehydrogenase (menaquinone 8 as acceptor) | L-Malate + Menaquinone 8 + 0.523206 Malate:quinone oxidoreductase -> Menaquinol 8 + Oxaloacetate | cytosol | - | mqo [b2210] | -
Fumarate reductase | Fumarate + Menaquinol 8 + 0.286175 Fumarate reductase subunit D + 0.327834 Fumarate reductase subunit C + 0.592197 Fumarate reductase iron-sulfur subunit + 1.44042 Fumarate reductase flavoprotein subunit -> Menaquinone 8 + Succinate | cytosol | - | frdD [b4151] and frdC [b4152] and frdB [b4153] and frdA [b4154] | -
Succinyl-CoA synthetase (ADP-forming) | ATP + Coenzyme A + Succinate + 0.859115 Succinate--CoA ligase [ADP-forming] subunit beta + 0.618024 Succinate--CoA ligase [ADP-forming] subunit alpha -> ADP + Phosphate + Succinyl-CoA | cytosol | 6.2.1.5 | sucC [b0728] and sucD [b0729] | -
Succinyl-CoA synthetase (ADP-forming) (rev) | ADP + Phosphate + Succinyl-CoA + 0.859115 Succinate--CoA ligase [ADP-forming] subunit beta + 0.618024 Succinate--CoA ligase [ADP-forming] subunit alpha -> ATP + Coenzyme A + Succinate | cytosol | 6.2.1.5 | sucC [b0728] and sucD [b0729] | -
Malate dehydrogenase (ubiquinone 8 as acceptor) | L-Malate + Ubiquinone-8 + 0.523206 Malate:quinone oxidoreductase -> Oxaloacetate + Ubiquinol-8 | cytosol | - | mqo [b2210] | -
Malate oxidase | L-Malate + O2 -> Hydrogen peroxide + Oxaloacetate | cytosol | 1.1.5.4 | - | - Closed in the default model.
Fumarase (iso1) (rev) | L-Malate + 0.0315527 Fumarate hydratase class II -> Fumarate + H2O | cytosol | 4.2.1.2 | fumC [b1611] | -
Fumarate reductase | 2-Demethylmenaquinol 8 + Fumarate + 0.286175 Fumarate reductase subunit D + 0.327834 Fumarate reductase subunit C + 0.592197 Fumarate reductase iron-sulfur subunit + 1.44042 Fumarate reductase flavoprotein subunit -> 2-Demethylmenaquinone 8 + Succinate | cytosol | 1.3.99.1 | frdD [b4151] and frdC [b4152] and frdB [b4153] and frdA [b4154] | -
Fumarase (iso1) | Fumarate + H2O + 0.0315527 Fumarate hydratase class II -> L-Malate | cytosol | 4.2.1.2 | fumC [b1611] | -
Fumarase (iso2) (rev) | L-Malate + 0.240431 Fumarate hydratase class I, aerobic -> Fumarate + H2O | cytosol | 4.2.1.2 | fumA [b1612] | -
Fumarase (iso2) | Fumarate + H2O + 0.240431 Fumarate hydratase class I, aerobic -> L-Malate | cytosol | 4.2.1.2 | fumA [b1612] | -
Fumarase (iso3) (rev) | L-Malate + 0.176856 Fumarate hydratase class I, anaerobic -> Fumarate + H2O | cytosol | 4.2.1.2 | fumB [b4122] | -
Fumarase (iso3) | Fumarate + H2O + 0.176856 Fumarate hydratase class I, anaerobic -> L-Malate | cytosol | 4.2.1.2 | fumB [b4122] | -
Aconitase (half-reaction A, Citrate hydro-lyase) (iso1) | Citrate + 1.67025 Aconitate hydratase B -> Cis-Aconitate + H2O | cytosol | 4.2.1.3 | acnB [b0118] | -
Aconitase (half-reaction B, Isocitrate hydro-lyase) (iso1) | Cis-Aconitate + H2O + 1.48225 Aconitate hydratase B -> Isocitrate | cytosol | 4.2.1.3 | acnB [b0118] | -
Isocitrate dehydrogenase (NADP) | Isocitrate + Nicotinamide adenine dinucleotide phosphate + 0.347983 Isocitrate dehydrogenase [NADP] -> 2-Oxoglutarate + CO2 + Nicotinamide adenine dinucleotide phosphate - reduced | cytosol | 1.1.1.42 | icd [b1136] | -
2-Oxogluterate dehydrogenase | 2-Oxoglutarate + Coenzyme A + Nicotinamide adenine dinucleotide + 0.121948 Dihydrolipoyl dehydrogenase + 1.51658 2-oxoglutarate dehydrogenase E1 component + 1.27061 Dihydrolipoyllysine-residue succinyltransferase component of 2-oxoglutarate dehydrogenase complex -> CO2 + Nicotinamide adenine dinucleotide - reduced + Succinyl-CoA | cytosol | 1.2.1.52, 1.2.4.2, 1.8.1.4, 2.3.1.61 | lpd [b0116] and sucA [b0726] and sucB [b0727] | -
Isocitrate dehydrogenase (NADP) (rev) | 2-Oxoglutarate + CO2 + Nicotinamide adenine dinucleotide phosphate - reduced + 0.347983 Isocitrate dehydrogenase [NADP] -> Isocitrate + Nicotinamide adenine dinucleotide phosphate | cytosol | 1.1.1.42 | icd [b1136] | -
Aconitase (half-reaction B, Isocitrate hydro-lyase) (iso1) (rev) | Isocitrate + 1.48225 Aconitate hydratase B -> Cis-Aconitate + H2O | cytosol | 4.2.1.3 | acnB [b0118] | -
Aconitase (half-reaction B, Isocitrate hydro-lyase) (iso2) | Cis-Aconitate + H2O + 1.17417 Aconitate hydratase A -> Isocitrate | cytosol | 4.2.1.3 | acnA [b1276] | -
Aconitase (half-reaction B, Isocitrate hydro-lyase) (iso2) (rev) | Isocitrate + 1.17417 Aconitate hydratase A -> Cis-Aconitate + H2O | cytosol | 4.2.1.3 | acnA [b1276] | -
Aconitase (half-reaction A, Citrate hydro-lyase) (iso1) (rev) | Cis-Aconitate + H2O + 1.67025 Aconitate hydratase B -> Citrate | cytosol | 4.2.1.3 | acnB [b0118] | -
Aconitase (half-reaction A, Citrate hydro-lyase) (iso2) | Citrate + 1.32372 Aconitate hydratase A -> Cis-Aconitate + H2O | cytosol | 4.2.1.3 | acnA [b1276] | -
Aconitase (half-reaction A, Citrate hydro-lyase) (iso2) (rev) | Cis-Aconitate + H2O + 1.32372 Aconitate hydratase A -> Citrate | cytosol | 4.2.1.3 | acnA [b1276] | -

Subsystem: Citric Acid Cycle